One subsystem of EMBL GEMs Leptotrichia wadei DSM 19758, a genome-scale metabolic model of Leptotrichia wadei DSM 19758: 3 reactions and 3 genes.
The model file names no subsystems; reactions are grouped by the subsystem or pathway that their identifiers have in BiGG, VMH, KEGG or MetaCyc, so a group may be only a fragment of its pathway.

1. Beta-fructofuranosidase
   H2O + Alpha,alpha'-Trehalose 6-phosphate => D-Fructose + D-Glucose 6-phosphate  (cytosol)
   Genes: pagL

2. Maltose 6  phosphate glucosidase, EC 3.2.1.122
   H2O + Maltose 6'-phosphate => D-Glucose 6-phosphate + D-Glucose  (cytosol)
   Genes: pagL

3. Alpha glucosidase, EC 3.2.1.20
   H2O + Maltose => 2 D-Glucose  (cytosol)
   Genes: WP_018497859.1 or FVE73_RS04515

Genes: pagL, WP_018497859.1, FVE73_RS04515

Subsystem: Starch and sucrose metabolism